Pathway: C5-Branched dibasic acid metabolism - Enterobacter hormaechei subsp. xiangfangensis 34399
KEGG pathway eclx00660
Organism: Enterobacter hormaechei subsp. xiangfangensis 34399 (Prokaryotes > Bacteria > Enterobacteria > Enterobacter)
Projected from a reference pathway through KEGG orthologs, so not all of it need apply to this organism.
Class: Metabolism > Carbohydrate metabolism

[Isoleucine biosynthesis, pyruvate => 2-oxobutanoate (module M00535, partly present)]
1) Pyruvate => (R)-2-Methylmalate. Reaction R07399. No gene is listed for this step.
2) (R)-2-Methylmalate <=> 2-Methylmaleate. (R)-2-Methylmalate <=> 2-Methylmaleate + H2O (R03896, EC 4.2.1.35). Catalysed by 3-isopropylmalate/(R)-2-methylmalate dehydratase large subunit: LI66_03600; 3-isopropylmalate/(R)-2-methylmalate dehydratase small subunit: leuD (LI66_03595).
3) 2-Methylmaleate <=> D-erythro-3-Methylmalate. 2-Methylmaleate + H2O <=> D-erythro-3-Methylmalate (R03898, EC 4.2.1.35). Catalysed by 3-isopropylmalate/(R)-2-methylmalate dehydratase large subunit: LI66_03600; 3-isopropylmalate/(R)-2-methylmalate dehydratase small subunit: leuD.
4) D-erythro-3-Methylmalate <=> 2-Oxobutanoate. 2-Oxobutanoate + CO2 + NADH + H+ <=> D-erythro-3-Methylmalate + NAD+ (R00994, EC 1.1.1.85). Catalysed by 3-isopropylmalate dehydrogenase: LI66_03605.

[Further reactions]
* Pyruvate => (S)-2-Acetolactate. (S)-2-Acetolactate + CO2 <=> 2 Pyruvate (R00226, EC 2.2.1.6). Catalysed by acetolactate synthase I/II/III large subunit: LI66_00165, LI66_03620, LI66_05530, LI66_18635, LI66_22060; acetolactate synthase I/III small subunit: LI66_00170, ilvH (LI66_03625); acetolactate synthase II small subunit: ilvM (LI66_22055).
* (S)-2-Acetolactate => (R)-Acetoin. (S)-2-Acetolactate <=> (R)-Acetoin + CO2 (R02948, EC 4.1.1.5). Catalysed by acetolactate decarboxylase: LI66_05525.
* Itaconate <=> Itaconyl-CoA. ATP + Itaconate + CoA <=> ADP + Orthophosphate + Itaconyl-CoA (R02404, EC 6.2.1.5). Catalysed by succinyl-CoA synthetase alpha subunit: LI66_06270; succinyl-CoA synthetase beta subunit: sucC (LI66_06265).
